A KEGG organism pathway
Organism: Limosilactobacillus reuteri subsp. reuteri JCM 1112 (Prokaryotes > Bacteria > Bacilli > Limosilactobacillus)
The steps and any description are KEGG's general ones. This genome's genes are matched to them by orthology.

[Reactions]
  4-Hydroxyphenylacetaldehyde => 4-Hydroxyphenylethanol. 4-Hydroxyphenylethanol + NAD+ <=> 4-Hydroxyphenylacetaldehyde + NADH + H+ (R04304, EC 1.1.1.90). Catalysed by aryl-alcohol dehydrogenase: LAR_1480.
  2-Hydroxyhepta-2,4-dienedioate => 2,4-Dihydroxyhept-2-enedioate. 2-Hydroxyhepta-2,4-dienedioate + H2O <=> 2,4-Dihydroxyhept-2-enedioate (R06897, EC 4.2.1.-). Catalysed by 2-oxo-hept-3-ene-1,7-dioate hydratase: LAR_0249.
  Succinate semialdehyde => Succinate. Succinate semialdehyde + NAD+ + H2O <=> Succinate + NADH + H+ (R00713, EC 1.2.1.16). Catalysed by succinate-semialdehyde dehydrogenase / glutarate-semialdehyde dehydrogenase: LAR_0033.
  Succinate semialdehyde => Succinate. Succinate semialdehyde + NADP+ + H2O <=> Succinate + NADPH + H+ (R00714, EC 1.2.1.16, 1.2.1.79). Catalysed by succinate-semialdehyde dehydrogenase / glutarate-semialdehyde dehydrogenase: LAR_0033.
  2-Oxohept-3-enedioate => 2,4-Dihydroxyhept-2-enedioate. 2-Oxohept-3-enedioate + H2O <=> 2,4-Dihydroxyhept-2-enedioate (R04132, EC 4.2.1.-). Catalysed by 2-oxo-hept-3-ene-1,7-dioate hydratase: LAR_0249.
  3,4-Dihydroxyphenylethyleneglycol <=> 3,4-Dihydroxymandelaldehyde. 3,4-Dihydroxyphenylethyleneglycol + NAD+ <=> 3,4-Dihydroxymandelaldehyde + NADH + H+ (R04880, EC 1.1.1.1). Catalysed by alcohol dehydrogenase: LAR_1489; acetaldehyde dehydrogenase / alcohol dehydrogenase: LAR_0310; alcohol dehydrogenase, propanol-preferring: LAR_1406, LAR_1444.

Name of this pathway: Tyrosine metabolism - Limosilactobacillus reuteri subsp. reuteri JCM 1112
KEGG pathway lrf00350
Class: Metabolism > Amino acid metabolism
